Transport, periplasmatic in Acinetobacter junii CIP 107470 (part 2 of 2)
Subsystem of AGORA2 Acinetobacter junii CIP 107470, a genome-scale metabolic model of Acinetobacter junii CIP 107470, version 2.01. It holds 250 reactions.

124. H2O Transport via Diffusion, periplasmatic (H2Otpp)
   Water [periplasm] <-> Water [cytosol]

125. hexanesulfonate diffusion extracellular to periplasm (HEXStex)
   hexanesulfonate [extracellular space] <-> hexanesulfonate [periplasm]

126. hexanesulfonate transport via ABC system, periplasmatic (HEXSabcpp)
   ATP [cytosol] + Water [cytosol] + hexanesulfonate [periplasm] -> ADP [cytosol] + proton [cytosol] + hexanesulfonate [cytosol] + hydrogenphosphate [cytosol]

127. Mercury (Hg+2) ABC transporter, periplasmatic (HG2abcpp)
   ATP [cytosol] + Water [cytosol] + Hg2+ [cytosol] -> ADP [cytosol] + proton [cytosol] + Hg2+ [periplasm] + hydrogenphosphate [cytosol]

128. Hg2+ diffusion extracellular to periplasm (HG2tex)
   Hg2+ [extracellular space] <-> Hg2+ [periplasm]

129. L-histidine diffusion extracellular to periplasm (HIS_Ltex)
   L-histidine [extracellular space] <-> L-histidine [periplasm]

130. Transport of L-Histidine by Y+ Transporter, periplasmatic (HISCAT1pp)
   L-histidine [cytosol] <-> L-histidine [periplasm]

131. L histidine transport in via proton symport, periplasmatic (HISt2pp)
   proton [periplasm] + L-histidine [periplasm] -> proton [cytosol] + L-histidine [cytosol]

132. Hypoxanthine diffusion extracellular to periplasm (HXANtex)
   Hypoxanthine [extracellular space] <-> Hypoxanthine [periplasm]

133. Hypoxanthine Transport, periplasmatic (HYXNtpp)
   Hypoxanthine [periplasm] <-> Hypoxanthine [cytosol]

134. proton diffusion extracellular to periplasm (Htex)
   proton [extracellular space] <-> proton [periplasm]

135. L-isoleucine diffusion extracellular to periplasm (ILE_Ltex)
   L-isoleucine [extracellular space] <-> L-isoleucine [periplasm]

136. L-isoleucine reversible transport via proton symport, periplasmatic (ILEt2rpp)
   proton [periplasm] + L-isoleucine [periplasm] <-> proton [cytosol] + L-isoleucine [cytosol]

137. Transport of L-Isoleucine  via Sodium Symport, periplasmatic (ILEt4pp)
   L-isoleucine [periplasm] + Sodium [periplasm] -> L-isoleucine [cytosol] + Sodium [cytosol]

138. Isethionic acid diffusion extracellular to periplasm (ISETACtex)
   Isethionic acid [extracellular space] <-> Isethionic acid [periplasm]

139. isethionate transport via ABC system, periplasmatic (ISETACabcpp)
   ATP [cytosol] + Water [cytosol] + Isethionic acid [periplasm] -> ADP [cytosol] + proton [cytosol] + Isethionic acid [cytosol] + hydrogenphosphate [cytosol]

140. D-lactate diffusion extracellular to periplasm (LAC_Dtex)
   D-lactate [extracellular space] <-> D-lactate [periplasm]

141. D-Lactate Transport via Proton Symport, periplasmatic (D_LACt2pp)
   proton [periplasm] + D-lactate [periplasm] <-> proton [cytosol] + D-lactate [cytosol]

142. L-lactate diffusion extracellular to periplasm (LAC_Ltex)
   L-lactate [extracellular space] <-> L-lactate [periplasm]

143. L-Lactate Reversible Transport via Proton Symport, periplasmatic (L_LACt2rpp)
   proton [periplasm] + L-lactate [periplasm] <-> proton [cytosol] + L-lactate [cytosol]

144. L-cysteate(1-) diffusion extracellular to periplasm (LCYSTtex)
   L-cysteate(1-) [extracellular space] <-> L-cysteate(1-) [periplasm]

145. L-cysteate transport via ABC system, periplasmatic (LCYSTabcpp)
   L-cysteate(1-) [periplasm] + ATP [cytosol] + Water [cytosol] -> L-cysteate(1-) [cytosol] + ADP [cytosol] + proton [cytosol] + hydrogenphosphate [cytosol]

146. L-leucine diffusion extracellular to periplasm (LEU_Ltex)
   L-leucine [extracellular space] <-> L-leucine [periplasm]

147. L-leucine reversible transport via proton symport, periplasmatic (LEUt2rpp)
   proton [periplasm] + L-leucine [periplasm] <-> proton [cytosol] + L-leucine [cytosol]

148. Transport of L-Leucine via Sodium Symport, periplasmatic (LEUt4pp)
   L-leucine [periplasm] + Sodium [periplasm] -> L-leucine [cytosol] + Sodium [cytosol]

149. L-lysine diffusion extracellular to periplasm (LYS_Ltex)
   L-lysine [extracellular space] <-> L-lysine [periplasm]

150. L-lysine transport out via proton antiport (cytoplasm to extracellular), periplasmatic (LYSt3pp)
   proton [periplasm] + L-lysine [cytosol] -> proton [cytosol] + L-lysine [periplasm]

151. Glycodeoxycholic Acid diffusion extracellular to periplasm (M01989tex)
   Glycodeoxycholic Acid [extracellular space] <-> Glycodeoxycholic Acid [periplasm]

152. (S)-malate(2-) diffusion extracellular to periplasm (MAL_Ltex)
   L-malate [extracellular space] <-> L-malate [periplasm]

153. na1[c]/malate symporter, periplasmatic (MALNAtpp)
   L-malate [periplasm] + Sodium [periplasm] <-> L-malate [cytosol] + Sodium [cytosol]

154. L-malate reversible transport via proton symport, periplasmatic (MALt2rpp)
   proton [periplasm] + L-malate [periplasm] <-> proton [cytosol] + L-malate [cytosol]

155. methanol diffusion extracellular to periplasm (MEOHtex)
   methanol [extracellular space] <-> methanol [periplasm]

156. Methanol Diffusion, periplasmatic (MEOHt2pp)
   methanol [periplasm] <-> methanol [cytosol]

157. L-methionyl-L-alanine diffusion extracellular to periplasm (METALAtex)
   L-methionyl-L-alanine [extracellular space] <-> L-methionyl-L-alanine [periplasm]

158. L-methionyl-L-alanine transport via ABC system, periplasmatic (METALAabcpp)
   ATP [cytosol] + Water [cytosol] + L-methionyl-L-alanine [periplasm] -> ADP [cytosol] + proton [cytosol] + L-methionyl-L-alanine [cytosol] + hydrogenphosphate [cytosol]

159. L-methionine-R-sulfoxide diffusion extracellular to periplasm (METSOX_R_Ltex)
   L-methionine-R-sulfoxide [extracellular space] <-> L-methionine-R-sulfoxide [periplasm]

160. L-methionine R-oxide transport via ABC system, periplasmatic (METSOX2abcpp)
   ATP [cytosol] + Water [cytosol] + L-methionine-R-sulfoxide [periplasm] -> ADP [cytosol] + proton [cytosol] + L-methionine-R-sulfoxide [cytosol] + hydrogenphosphate [cytosol]

161. L-Methionine Sulfoxide diffusion extracellular to periplasm (METSOX_S_Ltex)
   L-Methionine Sulfoxide [extracellular space] <-> L-Methionine Sulfoxide [periplasm]

162. L-methionine S-oxide transport via ABC system, periplasmatic (METSOX1abcpp)
   ATP [cytosol] + Water [cytosol] + L-Methionine Sulfoxide [periplasm] -> ADP [cytosol] + proton [cytosol] + L-Methionine Sulfoxide [cytosol] + hydrogenphosphate [cytosol]

163. D-Methionine diffusion extracellular to periplasm (MET_Dtex)
   D-Methionine [extracellular space] <-> D-Methionine [periplasm]

164. D-methionine transport via ABC system, periplasmatic (METDabcpp)
   ATP [cytosol] + Water [cytosol] + D-Methionine [periplasm] -> ADP [cytosol] + proton [cytosol] + D-Methionine [cytosol] + hydrogenphosphate [cytosol]

165. L-methionine diffusion extracellular to periplasm (MET_Ltex)
   L-methionine [extracellular space] <-> L-methionine [periplasm]

166. L-methionine transport via ABC system, periplasmatic (METabcpp)
   ATP [cytosol] + Water [cytosol] + L-methionine [periplasm] -> ADP [cytosol] + proton [cytosol] + L-methionine [cytosol] + hydrogenphosphate [cytosol]

167. L-methionine reversible transport via proton symport, periplasmatic (METt2rpp)
   proton [periplasm] + L-methionine [periplasm] <-> proton [cytosol] + L-methionine [cytosol]

168. magnesium diffusion extracellular to periplasm (MG2tex)
   magnesium [extracellular space] <-> magnesium [periplasm]

169. magnesium transport via ABC system, periplasmatic (MG2abcpp)
   ATP [cytosol] + Water [cytosol] + magnesium [periplasm] -> ADP [cytosol] + proton [cytosol] + magnesium [cytosol] + hydrogenphosphate [cytosol]

170. magnesium transport in/out via permease (no H+), periplasmatic (MGt5pp)
   magnesium [cytosol] <-> magnesium [periplasm]

171. Menaquinone Secretion/ Uptake (Menaquinone 8), periplasmatic (MK8tpp)
   Menaquinone 8 [cytosol] <-> Menaquinone 8 [periplasm]

172. Menaquinone 8 diffusion extracellular to periplasm (MQN8tex)
   Menaquinone 8 [extracellular space] <-> Menaquinone 8 [periplasm]

173. Mn2+ diffusion extracellular to periplasm (MN2tex)
   Mn2+ [extracellular space] <-> Mn2+ [periplasm]

174. manganese transport in via proton symport, periplasmatic (MNt2pp)
   proton [periplasm] + Mn2+ [periplasm] -> proton [cytosol] + Mn2+ [cytosol]

175. 3-(n-Morpholino)Propanesulfonic Acid diffusion extracellular to periplasm (MOPStex)
   3-(n-Morpholino)Propanesulfonic Acid [extracellular space] <-> 3-(n-Morpholino)Propanesulfonic Acid [periplasm]

176. MOPS transport via ABC system, periplasmatic (MOPSabcpp)
   ATP [cytosol] + Water [cytosol] + 3-(n-Morpholino)Propanesulfonic Acid [periplasm] -> ADP [cytosol] + proton [cytosol] + 3-(n-Morpholino)Propanesulfonic Acid [cytosol] + hydrogenphosphate [cytosol]

177. methanesulfonate diffusion extracellular to periplasm (MSO3tex)
   methanesulfonate [extracellular space] <-> methanesulfonate [periplasm]

178. methanesulfonate transport via ABC system (periplasm), periplasmatic (MSO3abcpp)
   ATP [cytosol] + Water [cytosol] + methanesulfonate [periplasm] -> ADP [cytosol] + proton [cytosol] + methanesulfonate [cytosol] + hydrogenphosphate [cytosol]

179. Sodium diffusion extracellular to periplasm (NA1tex)
   Sodium [extracellular space] <-> Sodium [periplasm]

180. Nitrosochloramphenicol diffusion extracellular to periplasm (NCHLPHNCLtex)
   Nitrosochloramphenicol [extracellular space] <-> Nitrosochloramphenicol [periplasm]

181. Nitrosochloramphenicol transport, reversible, hypothetical reaction, periplasmatic (tNCAPpp)
   Nitrosochloramphenicol [periplasm] <-> Nitrosochloramphenicol [cytosol]

182. Transport of Ammonium ion, periplasmatic (NH4tbpp)
   Ammonium [periplasm] <-> Ammonium [cytosol]

183. Ammonium diffusion extracellular to periplasm (NH4tex)
   Ammonium [extracellular space] <-> Ammonium [periplasm]

184. NMN diffusion extracellular to periplasm (NMNtex)
   NMN [extracellular space] <-> NMN [periplasm]

185. NMN permease, periplasmatic (NMNPpp)
   NMN [periplasm] -> NMN [cytosol]

186. Nitrite diffusion extracellular to periplasm (NO2tex)
   Nitrite [extracellular space] <-> Nitrite [periplasm]

187. Nitrate diffusion extracellular to periplasm (NO3tex)
   Nitrate [extracellular space] <-> Nitrate [periplasm]

188. nitrate transport via ABC system, periplasmatic (NO3abcpp), EC 3.6.3.26
   ATP [cytosol] + Water [cytosol] + Nitrate [periplasm] -> ADP [cytosol] + proton [cytosol] + Nitrate [cytosol] + hydrogenphosphate [cytosol]

189. nitrate transport in via proton symport, periplasmatic (NO3t2pp)
   proton [periplasm] + Nitrate [periplasm] -> proton [cytosol] + Nitrate [cytosol]

190. nitrate transport in via nitrite antiport, periplasmatic (NO3t7pp)
   Nitrite [cytosol] + Nitrate [periplasm] -> Nitrite [periplasm] + Nitrate [cytosol]

191. Nitrazepam, Benzalin, Neozepam diffusion extracellular to periplasm (NZPtex)
   Nitrazepam, Benzalin, Neozepam [extracellular space] <-> Nitrazepam, Benzalin, Neozepam [periplasm]

192. Nitrazepam transport, reversible, hypothetical reaction, periplasmatic (tNZPpp)
   Nitrazepam, Benzalin, Neozepam [periplasm] <-> Nitrazepam, Benzalin, Neozepam [cytosol]

193. O2 transport in via diffusion, periplasmatic (O2t5ipp)
   O2 [periplasm] -> O2 [cytosol]

194. O2 diffusion extracellular to periplasm (O2tex)
   O2 [extracellular space] <-> O2 [periplasm]

195. octadecanoate (n-C18:0) diffusion extracellular to periplasm (OCDCAtex)
   octadecanoate (n-C18:0) [extracellular space] <-> octadecanoate (n-C18:0) [periplasm]

196. Octadecanoate transport via proton symport, periplasmatic (OCDCAt2pp)
   proton [periplasm] + octadecanoate (n-C18:0) [periplasm] -> proton [cytosol] + octadecanoate (n-C18:0) [cytosol]

197. Oxalate secretion by diffusion, periplasmatic (OXAtepp)
   oxalate(2-) [cytosol] -> oxalate(2-) [periplasm]

198. oxalate(2-) diffusion extracellular to periplasm (OXAtex)
   oxalate(2-) [extracellular space] <-> oxalate(2-) [periplasm]

199. Lead diffusion extracellular to periplasm (PBtex)
   Lead [extracellular space] <-> Lead [periplasm]

200. Lead (Pb+2) ABC transporter, periplasmatic (PBtpp)
   ATP [cytosol] + Water [cytosol] + Lead [cytosol] -> ADP [cytosol] + proton [cytosol] + Lead [periplasm] + hydrogenphosphate [cytosol]

201. Protoheme diffusion extracellular to periplasm (PHEMEtex)
   Protoheme [extracellular space] <-> Protoheme [periplasm]

202. Heme transport via ABC system, periplasmatic (HEMEtipp)
   ATP [cytosol] + Water [cytosol] + Protoheme [periplasm] -> ADP [cytosol] + proton [cytosol] + Protoheme [cytosol] + hydrogenphosphate [cytosol]

203. L-phenylalanine diffusion extracellular to periplasm (PHE_Ltex)
   L-phenylalanine [extracellular space] <-> L-phenylalanine [periplasm]

204. L-phenylalanine transport via proton symport, periplasmatic (PHEt2pp)
   proton [periplasm] + L-phenylalanine [periplasm] -> proton [cytosol] + L-phenylalanine [cytosol]

205. Transport of L-Phenylalanine  via Diffusion, periplasmatic (PHEtecpp)
   L-phenylalanine [periplasm] <-> L-phenylalanine [cytosol]

206. Pimelate diffusion extracellular to periplasm (PIMEtex)
   Pimelate [extracellular space] <-> Pimelate [periplasm]

207. pimelate transport via diffusion, reversible, periplasmatic (PIMEtrpp)
   Pimelate [periplasm] <-> Pimelate [cytosol]

208. phosphate transport via ABC system, periplasmatic (PIabcpp)
   ATP [cytosol] + Water [cytosol] + hydrogenphosphate [periplasm] -> ADP [cytosol] + proton [cytosol] + 2 hydrogenphosphate [cytosol]

209. PIt6b irreversible, periplasmatic (PIt6bipp)
   proton [periplasm] + hydrogenphosphate [periplasm] -> proton [cytosol] + hydrogenphosphate [cytosol]

210. PIt7ir, periplasmatic (PIt7irpp)
   3 Sodium [periplasm] + hydrogenphosphate [periplasm] -> 3 Sodium [cytosol] + hydrogenphosphate [cytosol]

211. hydrogenphosphate diffusion extracellular to periplasm (PItex)
   hydrogenphosphate [extracellular space] <-> hydrogenphosphate [periplasm]

212. (R)-Pantothenate diffusion extracellular to periplasm (PNTO_Rtex)
   (R)-Pantothenate [extracellular space] <-> (R)-Pantothenate [periplasm]

213. Pantothenate sodium symporter, periplasmatic (PNTOt4pp)
   Sodium [periplasm] + (R)-Pantothenate [periplasm] -> Sodium [cytosol] + (R)-Pantothenate [cytosol]

214. Diphosphate export via proton symport, periplasmatic (PPIt2epp)
   proton [cytosol] + Diphosphate [cytosol] -> proton [periplasm] + Diphosphate [periplasm]

215. Diphosphate diffusion extracellular to periplasm (PPItex)
   Diphosphate [extracellular space] <-> Diphosphate [periplasm]

216. L-proline diffusion extracellular to periplasm (PRO_Ltex)
   L-proline [extracellular space] <-> L-proline [periplasm]

217. proline transporter, periplasmatic (PROt4rpp)
   Sodium [periplasm] + L-proline [periplasm] <-> Sodium [cytosol] + L-proline [cytosol]

218. Riboflavin diffusion extracellular to periplasm (RIBFLVtex)
   Riboflavin [extracellular space] <-> Riboflavin [periplasm]

219. riboflavin transport in via proton symport reversible, periplasmatic (RIBFLVt2rpp)
   proton [periplasm] + Riboflavin [periplasm] <-> proton [cytosol] + Riboflavin [cytosol]

220. D-serine diffusion extracellular to periplasm (SER_Dtex)
   D-serine [extracellular space] <-> D-serine [periplasm]

221. d_Serine transport via proton symport, periplasmatic (DSERt2rpp)
   proton [periplasm] + D-serine [periplasm] <-> proton [cytosol] + D-serine [cytosol]

222. L-serine diffusion extracellular to periplasm (SER_Ltex)
   L-serine [extracellular space] <-> L-serine [periplasm]

223. L-serine reversible transport via proton symport, periplasmatic (SERt2rpp)
   proton [periplasm] + L-serine [periplasm] <-> proton [cytosol] + L-serine [cytosol]

224. sulfate diffusion extracellular to periplasm (SO4tex)
   sulfate [extracellular space] <-> sulfate [periplasm]

225. sulfate transport in via proton symport, periplasmatic (SO4t2pp)
   proton [periplasm] + sulfate [periplasm] <-> proton [cytosol] + sulfate [cytosol]

226. sulfate transport via ABC system, periplasmatic (SULabcpp), EC 3.6.3.25
   ATP [cytosol] + Water [cytosol] + sulfate [periplasm] -> ADP [cytosol] + proton [cytosol] + hydrogenphosphate [cytosol] + sulfate [cytosol]

227. Spermidine diffusion extracellular to periplasm (SPMDtex)
   Spermidine [extracellular space] <-> Spermidine [periplasm]

228. spermidine transport via ABC system, periplasmatic (SPMDabcpp), EC 3.6.3.31
   ATP [cytosol] + Water [cytosol] + Spermidine [periplasm] -> ADP [cytosol] + proton [cytosol] + hydrogenphosphate [cytosol] + Spermidine [cytosol]

229. Succinate diffusion extracellular to periplasm (SUCCtex)
   Succinate [extracellular space] <-> Succinate [periplasm]

230. succinate transport via proton symport, periplasmatic (SUCCt2rpp)
   proton [periplasm] + Succinate [periplasm] <-> proton [cytosol] + Succinate [cytosol]

231. sulfoacetate diffusion extracellular to periplasm (SULFACtex)
   sulfoacetate [extracellular space] <-> sulfoacetate [periplasm]

232. sulfoacetate transport via ABC system, periplasmatic (SULFACabcpp)
   ATP [cytosol] + Water [cytosol] + sulfoacetate [periplasm] -> ADP [cytosol] + proton [cytosol] + hydrogenphosphate [cytosol] + sulfoacetate [cytosol]

233. Taurine diffusion extracellular to periplasm (TAURtex)
   Taurine [extracellular space] <-> Taurine [periplasm]

234. taurine transport via ABC system, periplasmatic (TAURabcpp), EC 3.6.3.36
   ATP [cytosol] + Water [cytosol] + Taurine [periplasm] -> ADP [cytosol] + proton [cytosol] + hydrogenphosphate [cytosol] + Taurine [cytosol]

235. Taurocholate diffusion extracellular to periplasm (TCHOLAtex)
   taurocholate [extracellular space] <-> taurocholate [periplasm]

236. taurochenodeoxycholate diffusion extracellular to periplasm (TDCHOLAtex)
   taurochenodeoxycholate [extracellular space] <-> taurochenodeoxycholate [periplasm]

237. Taurodeoxycholic acid diffusion extracellular to periplasm (TDECHOLAtex)
   Taurodeoxycholic acid [extracellular space] <-> Taurodeoxycholic acid [periplasm]

238. L-tryptophan diffusion extracellular to periplasm (TRP_Ltex)
   L-tryptophan [extracellular space] <-> L-tryptophan [periplasm]

239. L-tryptophan reversible transport via proton symport, periplasmatic (TRPt2rpp)
   proton [periplasm] + L-tryptophan [periplasm] <-> proton [cytosol] + L-tryptophan [cytosol]

240. thiosulfate(2-) diffusion extracellular to periplasm (TSULtex)
   thiosulfate(2-) [extracellular space] <-> thiosulfate(2-) [periplasm]

241. thiosulfate transport via ABC system, periplasmatic (TSULabcpp), EC 3.6.3.25
   ATP [cytosol] + Water [cytosol] + thiosulfate(2-) [periplasm] -> ADP [cytosol] + proton [cytosol] + hydrogenphosphate [cytosol] + thiosulfate(2-) [cytosol]

242. L-tyrosine diffusion extracellular to periplasm (TYR_Ltex)
   L-tyrosine [extracellular space] <-> L-tyrosine [periplasm]

243. L-tyrosine reversible transport via proton symport, periplasmatic (TYRt2rpp)
   proton [periplasm] + L-tyrosine [periplasm] <-> proton [cytosol] + L-tyrosine [cytosol]

244. uracil diffusion extracellular to periplasm (URAtex)
   uracil [extracellular space] <-> uracil [periplasm]

245. uracil transport in via proton symport, periplasmatic (URAt2pp)
   proton [periplasm] + uracil [periplasm] -> proton [cytosol] + uracil [cytosol]

246. L-valine diffusion extracellular to periplasm (VAL_Ltex)
   L-valine [extracellular space] <-> L-valine [periplasm]

247. L-valine reversible transport via proton symport, periplasmatic (VALt2rpp)
   proton [periplasm] + L-valine [periplasm] <-> proton [cytosol] + L-valine [cytosol]

248. L-Valine Transport in via Sodium Symport, periplasmatic (VALt4pp)
   Sodium [periplasm] + L-valine [periplasm] -> Sodium [cytosol] + L-valine [cytosol]

249. Xanthine diffusion extracellular to periplasm (XANtex)
   Xanthine [extracellular space] <-> Xanthine [periplasm]

250. xanthine transport in via proton symport, periplasmatic (XANt2rpp)
   proton [periplasm] + Xanthine [periplasm] <-> proton [cytosol] + Xanthine [cytosol]